Pathway: Glutathione metabolism - Rhodopseudomonas palustris BisA53
KEGG pathway rpe00480
Organism: Rhodopseudomonas palustris BisA53 (Prokaryotes > Bacteria > Alphaproteobacteria > Rhodopseudomonas)
Genes are placed on KEGG's reference pathway by orthology. The organism may not use every step.
Class: Metabolism > Metabolism of other amino acids

## Reactions
5-Oxoproline => L-Glutamate. ATP + 5-Oxoproline + 2 H2O <=> ADP + Orthophosphate + L-Glutamate (R00251, EC 3.5.2.9). Catalysed by 5-oxoprolinase (ATP-hydrolysing) subunit A: RPE_3039; 5-oxoprolinase (ATP-hydrolysing) subunit C: RPE_3038.
Glutathione => Cys-Gly + L-Glutamate. Glutathione + H2O <=> Cys-Gly + L-Glutamate (R00494, EC 3.4.19.13). Catalysed by gamma-glutamyltranspeptidase / glutathione hydrolase: RPE_0024, RPE_1368.
Glutathione + L-Amino acid => (5-L-Glutamyl)-L-amino acid + Cys-Gly. Glutathione + L-Amino acid <=> Cys-Gly + (5-L-Glutamyl)-L-amino acid (R01262, EC 2.3.2.2). Catalysed by gamma-glutamyltranspeptidase / glutathione hydrolase: RPE_0024, RPE_1368.
R-S-Glutathione => R-S-Cysteinylglycine + L-Glutamate. R-S-Glutathione + H2O <=> R-S-Cysteinylglycine + L-Glutamate (R03916, EC 2.3.2.2). Catalysed by gamma-glutamyltranspeptidase / glutathione hydrolase: RPE_0024, RPE_1368.
Glutathione <=> Cys-Gly + 5-Oxoproline (R11861, EC 4.3.2.7). Catalysed by glutathione-specific gamma-glutamylcyclotransferase: RPE_4828.

## Modules complete in this genome
Glutathione biosynthesis, glutamate => glutathione (M00118)
